One subsystem of M. barkeri iAF692 (zakandrewking/Theseus), a genome-scale metabolic model of an organism or community that the file does not name: 18 reactions and 5 genes.

1. alpha-ketoglutarate:CoA ligase, EC 4.1.3
   Acetyl-CoA + 2-Oxoglutarate → CoA + H+ + trans-homoaconitate  (cytosol)
   Genes: Mbar_A2192
   Evidence: PMID 10940051

2. trans-homoaconitate hydrolase
   H2O + trans-homoaconitate ⇌ S-homocitrate  (cytosol)
   Evidence: PMID 10940051

3. (S)-homocitrate dehydratase
   S-homocitrate ⇌ H2O + cis-homoaconitate  (cytosol)
   Evidence: PMID 10940051

4. cis-homoaconitate hydrolase
   H2O + cis-homoaconitate ⇌ threo-isohomocitrate  (cytosol)
   Genes: (Mbar_A1961) and (Mbar_A0244)
   Evidence: PMID 10940051

5. threo-isohomocitrate dehydrogenase
   threo-isohomocitrate + NAD+ → CO2 + NADH + 2-oxohexanedioic acid  (cytosol)
   Genes: Mbar_A0248
   Evidence: PMID 10940051

6. alpha-ketoadipate:CoA ligase
   Acetyl-CoA + H2O + 2-oxohexanedioic acid → (R)-(homo)2citrate + CoA + H+  (cytosol)
   Genes: Mbar_A2192
   Evidence: PMID 10940051

7. (R)-(homo)2citrate dehydratase, EC 4.2.1.114
   (R)-(homo)2citrate ⇌ cis-(homo)2aconitate + H2O  (cytosol)
   Genes: (Mbar_A0244) and (Mbar_A1961)
   Evidence: PMID 10940051

8. cis-(homo)2aconitate hydrolase, EC 4.2.1.114
   cis-(homo)2aconitate + H2O ⇌ (-)threo-iso(homo)2citrate  (cytosol)
   Genes: (Mbar_A1961) and (Mbar_A0244)
   Evidence: PMID 10940051

9. threo-iso(homo)2citrate dehydrogenase
   NAD+ + (-)threo-iso(homo)2citrate → CO2 + NADH + 2-oxoheptanedioic acid  (cytosol)
   Genes: Mbar_A0248
   Evidence: PMID 10940051

10. alpha-ketopimelate:CoA ligase
   Acetyl-CoA + H2O + 2-oxoheptanedioic acid → (R)-(homo)3citrate + CoA + H+  (cytosol)
   Genes: Mbar_A2192
   Evidence: PMID 10940051

11. (R)-(homo)3citrate dehydratase, EC 4.2.1.114
   (R)-(homo)3citrate ⇌ H2O + cis-(homo)3aconitate  (cytosol)
   Genes: (Mbar_A0244) and (Mbar_A1961)
   Evidence: PMID 10940051

12. cis-(homo)3aconitate hydrolase, EC 4.2.1.114
   H2O + cis-(homo)3aconitate ⇌ (-)threo-iso(homo)3citrate  (cytosol)
   Genes: (Mbar_A0244) and (Mbar_A1961)
   Evidence: PMID 10940051

13. threo-iso(homo)3citrate dehydrogenase
   NAD+ + (-)threo-iso(homo)3citrate → 2-oxooctanedioic acid + CO2 + NADH  (cytosol)
   Genes: Mbar_A0248
   Evidence: PMID 10940051

14. alpha-ketosubmerate:CoA ligase
   2-oxooctanedioic acid + Acetyl-CoA + H2O → (R)-Glycerate + Pimeloyl-CoA  (cytosol)
   Evidence: PMID 10940051

15. alpha-ketosubmerate decarboxylase
   2-oxooctanedioic acid + H+ → 7-oxoheptanoic acid + CO2  (cytosol)
   Evidence: PMID 10940051

16. _7-mercaptoheptanoate synthase
   7-oxoheptanoic acid + L-Cysteine + H+ + NADH → 7-mercaptoheptanoic acid + NAD+ + L-Serine  (cytosol)
   Evidence: PMID 11153270, 10940051

17. _7-mercaptoheptanoylthreonine synthase
   7-mercaptoheptanoic acid + ATP + L-Threonine → 7-mercaptoheptanoylthreonine + ADP + H+ + Phosphate  (cytosol)

18. coenzyme b synthatse, EC 2.7.1.-
   7-mercaptoheptanoylthreonine + ATP → ADP + coenzyme b + H+  (cytosol)
   Genes: Mbar_A0806
   Evidence: PMID 10940051

Subsystem: Coenzyme B Biosynthesis